iYL1228 strain model KP5649: Membrane Lipid Metabolism
Organism: Klebsiella pneumoniae strain KP5649
41 reactions and 16 genes.

reaction | equation | compartment | EC | gene rule | PMID
ACOAD8f: Acyl-CoA dehydrogenase (octadecanoyl-CoA) | FAD + Stearoyl-CoA (n-C18:0CoA) <=> FADH2 + Trans-Octadec-2-enoyl-CoA | cytosol | - | fadE [KPN_00235] | -
ECOAH8: 3-hydroxyacyl-CoA dehydratase (3-hydroxyoctadecanoyl-CoA) | (S)-3-Hydroxyoctadecanoyl-CoA <=> H2O + Trans-Octadec-2-enoyl-CoA | cytosol | 4.2.1.134, 4.2.1.17 | fadB [KPN_04340] or yfcX [KPN_02723] | -
ECOAH1: 3-hydroxyacyl-CoA dehydratase (3-hydroxybutanoyl-CoA) | (S)-3-Hydroxybutanoyl-CoA <=> Crotonoyl-CoA + H2O | cytosol | 4.2.1.150, 4.2.1.17, 4.2.1.55 | yfcX [KPN_02723] or fadB [KPN_04340] | -
ACOAD1f: Acyl-CoA dehydrogenase (butanoyl-CoA) | Butanoyl-CoA + FAD <=> Crotonoyl-CoA + FADH2 | cytosol | 1.3.3.6, 1.3.8.1, 1.3.8.7 | fadE [KPN_00235] | -
ECOAH2: 3-hydroxyacyl-CoA dehydratase (3-hydroxyhexanoyl-CoA) | (S)-3-Hydroxyhexanoyl-CoA <=> H2O + Trans-Hex-2-enoyl-CoA | cytosol | 4.2.1.17, 4.2.1.74 | yfcX [KPN_02723] or fadB [KPN_04340] | -
ACOAD2f: Acyl-CoA dehydrogenase (hexanoyl-CoA) | FAD + Hexanoyl-CoA (n-C6:0CoA) <=> FADH2 + Trans-Hex-2-enoyl-CoA | cytosol | 1.3.99.3 | fadE [KPN_00235] | -
ECOAH3: 3-hydroxyacyl-CoA dehydratase (3-hydroxyoctanoyl-CoA) | (S)-3-Hydroxyoctanoyl-CoA <=> H2O + Trans-Oct-2-enoyl-CoA | cytosol | 4.2.1.17, 4.2.1.74 | yfcX [KPN_02723] or fadB [KPN_04340] | -
ACOAD3f: Acyl-CoA dehydrogenase (octanoyl-CoA) | FAD + Octanoyl-CoA (n-C8:0CoA) <=> FADH2 + Trans-Oct-2-enoyl-CoA | cytosol | 1.3.3.6, 1.3.8.7, 1.3.8.8 | fadE [KPN_00235] | -
ECOAH4: 3-hydroxyacyl-CoA dehydratase (3-hydroxydecanoyl-CoA) | (S)-3-Hydroxydecanoyl-CoA <=> Trans-Dec-2-enoyl-CoA + H2O | cytosol | 4.2.1.17, 4.2.1.74 | fadB [KPN_04340] or yfcX [KPN_02723] | -
ACOAD4f: Acyl-CoA dehydrogenase (decanoyl-CoA) | Decanoyl-CoA (n-C10:0CoA) + FAD <=> Trans-Dec-2-enoyl-CoA + FADH2 | cytosol | 1.3.99.3 | fadE [KPN_00235] | -
ECOAH5: 3-hydroxyacyl-CoA dehydratase (3-hydroxydodecanoyl-CoA) | (S)-3-Hydroxydodecanoyl-CoA <=> Trans-Dodec-2-enoyl-CoA + H2O | cytosol | 4.2.1.17, 4.2.1.74 | fadB [KPN_04340] or yfcX [KPN_02723] | -
ACOAD5f: Acyl-CoA dehydrogenase (dodecanoyl-CoA) | Dodecanoyl-CoA (n-C12:0CoA) + FAD <=> Trans-Dodec-2-enoyl-CoA + FADH2 | cytosol | 1.3.3.6, 1.3.8.7, 1.3.8.8 | fadE [KPN_00235] | -
ECOAH6: 3-hydroxyacyl-CoA dehydratase (3-hydroxytetradecanoyl-CoA) | (S)-3-Hydroxytetradecanoyl-CoA <=> H2O + Trans-Tetradec-2-enoyl-CoA | cytosol | 4.2.1.17, 4.2.1.74 | fadB [KPN_04340] or yfcX [KPN_02723] | -
ACOAD6f: Acyl-CoA dehydrogenase (tetradecanoyl-CoA) | FAD + Tetradecanoyl-CoA (n-C14:0CoA) <=> FADH2 + Trans-Tetradec-2-enoyl-CoA | cytosol | 1.3.3.6, 1.3.8.7, 1.3.8.8 | fadE [KPN_00235] | -
ECOAH7: 3-hydroxyacyl-CoA dehydratase (3-hydroxyhexadecanoyl-CoA) | (S)-3-Hydroxyhexadecanoyl-CoA <=> H2O + Trans-Hexadec-2-enoyl-CoA | cytosol | 4.2.1.17, 4.2.1.74 | fadB [KPN_04340] or yfcX [KPN_02723] | -
ACOAD7f: Acyl-CoA dehydrogenase (hexadecanoyl-CoA) | FAD + Palmitoyl-CoA (n-C16:0CoA) <=> FADH2 + Trans-Hexadec-2-enoyl-CoA | cytosol | 1.3.3.6, 1.3.8.7, 1.3.8.8 | fadE [KPN_00235] | -
HACD1i: 3-hydroxyacyl-CoA dehydrogenase (acetoacetyl-CoA) | (S)-3-Hydroxybutanoyl-CoA + NAD+ => Acetoacetyl-CoA + H+ + NADH | cytosol | 1.1.1.35 | yfcX [KPN_02723] or fadB [KPN_04340] | -
KAT1: 3-ketoacyl-CoA thiolase | Acetoacetyl-CoA + CoA => 2 Acetyl-CoA | cytosol | 2.3.1.9 | yfcY [KPN_02724] or fadA [KPN_04339] | -
ACCOAC: Acetyl-CoA carboxylase | Acetyl-CoA + ATP C10H12N5O13P3 + Bicarbonate => ADP C10H12N5O10P2 + H+ + Malonyl CoA C24H33N7O19P3S + Phosphate | cytosol | 6.4.1.2 | accD [KPN_02706] and accC [KPN_03665] and accA [KPN_00198] and accB [KPN_03664] | -
MCOATA: Malonyl-CoA-ACP transacylase | Acyl carrier protein + Malonyl CoA C24H33N7O19P3S <=> CoA + Malonyl-[acyl-carrier protein] | cytosol | 2.3.1.-, 2.3.1.0, 2.3.1.39 | acpP [KPN_01092] and fabD [KPN_01090] | -
KAS14: Beta-ketoacyl-ACP synthase | Acetyl-ACP + H+ + Malonyl-[acyl-carrier protein] => Acyl carrier protein + Acetoacetyl-ACP + CO2 | cytosol | 2.3.1.-, 2.3.1.179, 2.3.1.180 | fabF [KPN_01093] or fabB [KPN_02713] | -
ACOATA: Acetyl-CoA ACP transacylase | Acyl carrier protein + Acetyl-CoA <=> Acetyl-ACP + CoA | cytosol | 2.3.1.-, 2.3.1.179, 2.3.1.180 | acpP [KPN_01092] and fabH [KPN_01089] | -
KAS15: Beta-ketoacyl-ACP synthase (2) | Acetyl-CoA + H+ + Malonyl-[acyl-carrier protein] => Acetoacetyl-ACP + CO2 + CoA | cytosol | 2.3.1.180 | fabH [KPN_01089] | -
MACPD: Malonyl-ACP decarboxylase | H+ + Malonyl-[acyl-carrier protein] => Acetyl-ACP + CO2 | cytosol | 2.3.1, 4.1.1.87 | fabB [KPN_02713] or (KPN_01561 and KPN_01560) | -
HACD2i: 3-hydroxyacyl-CoA dehydrogenase (3-oxohexanoyl-CoA) | (S)-3-Hydroxyhexanoyl-CoA + NAD+ => 3-Oxohexanoyl-CoA + H+ + NADH | cytosol | 1.1.1.211, 1.1.1.35 | yfcX [KPN_02723] or fadB [KPN_04340] | -
ACACT2r: Acetyl-CoA C-acyltransferase (butanoyl-CoA) (r) | 3-Oxohexanoyl-CoA + CoA => Acetyl-CoA + Butanoyl-CoA | cytosol | 2.3.1.16, 2.3.1.9 | fadA [KPN_04339] or yfcY [KPN_02724] | -
HACD3i: 3-hydroxyacyl-CoA dehydrogenase (3-oxooctanoyl-CoA) | (S)-3-Hydroxyoctanoyl-CoA + NAD+ => 3-Oxooctanoyl-CoA + H+ + NADH | cytosol | 1.1.1.211, 1.1.1.35 | fadB [KPN_04340] or yfcX [KPN_02723] | -
ACACT3r: Acetyl-CoA C-acyltransferase (hexanoyl-CoA) (r) | 3-Oxooctanoyl-CoA + CoA => Acetyl-CoA + Hexanoyl-CoA (n-C6:0CoA) | cytosol | 2.3.1.9 | fadA [KPN_04339] or yfcY [KPN_02724] | -
HACD4i: 3-hydroxyacyl-CoA dehydrogenase (3-oxodecanoyl-CoA) | (S)-3-Hydroxydecanoyl-CoA + NAD+ => 3-Oxodecanoyl-CoA + H+ + NADH | cytosol | 1.1.1.211, 1.1.1.35 | fadB [KPN_04340] or yfcX [KPN_02723] | -
ACACT4r: Acetyl-CoA C-acyltransferase (octanoyl-CoA) (r) | 3-Oxodecanoyl-CoA + CoA => Acetyl-CoA + Octanoyl-CoA (n-C8:0CoA) | cytosol | 2.3.1.16, 2.3.1.9 | yfcY [KPN_02724] or fadA [KPN_04339] | -
HACD5i: 3-hydroxyacyl-CoA dehydrogenase (3-oxododecanoyl-CoA) | (S)-3-Hydroxydodecanoyl-CoA + NAD+ => 3-Oxododecanoyl-CoA + H+ + NADH | cytosol | 1.1.1.211, 1.1.1.35 | fadB [KPN_04340] or yfcX [KPN_02723] | -
ACACT5r: Acetyl-CoA C-acyltransferase (decanoyl-CoA) (r) | 3-Oxododecanoyl-CoA + CoA => Acetyl-CoA + Decanoyl-CoA (n-C10:0CoA) | cytosol | 2.3.1.9 | fadA [KPN_04339] or yfcY [KPN_02724] | -
HACD6i: 3-hydroxyacyl-CoA dehydrogenase (3-oxotetradecanoyl-CoA) | (S)-3-Hydroxytetradecanoyl-CoA + NAD+ => 3-Oxotetradecanoyl-CoA + H+ + NADH | cytosol | 1.1.1.211, 1.1.1.35 | fadB [KPN_04340] or yfcX [KPN_02723] | -
ACACT6r: Acetyl-CoA C-acyltransferase (dodecanoyl-CoA) (r) | 3-Oxotetradecanoyl-CoA + CoA => Acetyl-CoA + Dodecanoyl-CoA (n-C12:0CoA) | cytosol | 2.3.1.16, 2.3.1.9 | yfcY [KPN_02724] or fadA [KPN_04339] | -
HACD7i: 3-hydroxyacyl-CoA dehydrogenase (3-oxohexadecanoyl-CoA) | (S)-3-Hydroxyhexadecanoyl-CoA + NAD+ => 3-Oxohexadecanoyl-CoA + H+ + NADH | cytosol | 1.1.1.211, 1.1.1.35 | yfcX [KPN_02723] or fadB [KPN_04340] | -
ACACT7r: Acetyl-CoA C-acyltransferase (tetradecanoyl-CoA) (r) | 3-Oxohexadecanoyl-CoA + CoA => Acetyl-CoA + Tetradecanoyl-CoA (n-C14:0CoA) | cytosol | 2.3.1.155, 2.3.1.16, 2.3.1.9 | yfcY [KPN_02724] or fadA [KPN_04339] | -
HACD8i: 3-hydroxyacyl-CoA dehydrogenase (3-oxooctadecanoyl-CoA) | (S)-3-Hydroxyoctadecanoyl-CoA + NAD+ => 3-Oxooctadecanoyl-CoA + H+ + NADH | cytosol | 1.1.1.35 | fadB [KPN_04340] or yfcX [KPN_02723] | -
ACACT8r: Acetyl-CoA acyltransferase (hexadecanoyl-CoA), (r) | 3-Oxooctadecanoyl-CoA + CoA => Acetyl-CoA + Palmitoyl-CoA (n-C16:0CoA) | cytosol | - | fadA [KPN_04339] or yfcY [KPN_02724] | -
CTECOAI7: 3-cis-2-trans-enoyl-CoA isomerase | Hexadecenoyl-CoA (n-C16:1CoA) => Trans-Hexadec-2-enoyl-CoA | cytosol | 5.3.3.8 | fadB [KPN_04340] | -
CTECOAI8: 3-cis-2-trans-enoyl-CoA isomerase | Octadecenoyl-CoA (n-C18:1CoA) => Trans-Octadec-2-enoyl-CoA | cytosol | 5.3.3.8 | fadB [KPN_04340] | -
CTECOAI6: 3-cis-2-trans-enoyl-CoA isomerase | Tetradecenoyl-CoA (n-C14:1CoA) => Trans-Tetradec-2-enoyl-CoA | cytosol | 5.3.3.8 | fadB [KPN_04340] | -